1-Acyl-sn-glycero-3-phosphoglycerol (N-C16:0) metabolism (SMP0708280)

Organism: Enterobacter sp. 638
Category: Metabolite Pathway / Metabolic
Propagated by homology from SMP0653502

Description:
The metabolism of 1-Acyl-sn-glycero-3-phosphoethanolamine compounds represents a tightly coordinated sequence of biosynthetic and degradative processes that connect lipid metabolism with central carbon pathways such as glycolysis. The pathway typically begins with the formation of glycerol 3-phosphate, generated through the NADPH-dependent reduction of dihydroxyacetone phosphate (DHAP) by glycerol-3-phosphate dehydrogenase, linking the lipid pathway to glycolytic intermediates. This glycerol 3-phosphate then serves as a foundational scaffold for phospholipid biosynthesis. In the first acylation step, glycerol-3-phosphate acyltransferase transfers an acyl group from a corresponding acyl-CoA (such as lauroyl-, myristoyl-, or palmitoyl-CoA) to the sn-1 position, producing a lysophosphatidic acid (LysoPA) species. A second acyl chain, typically unsaturated, is added at the sn-2 position by 1-acylglycerol-3-phosphate O-acyltransferase, forming a fully acylated phosphatidic acid (PA). This PA is then activated by CDP-diglyceride synthetase using cytidine triphosphate (CTP) to yield CDP-diacylglycerol (CDP-DG), a key intermediate in the biosynthesis of phospholipids. Through the action of phosphatidylserine synthase, L-serine is incorporated to form phosphatidylserine (PS), which is subsequently decarboxylated by phosphatidylserine decarboxylase to produce phosphatidylethanolamine (PE). This PE can then undergo N-acylation of its ethanolamine headgroup, catalyzed by phospholipase A1, which transfers an additional acyl group (often saturated) from an acyl-CoA to form 1-Acyl-sn-glycero-3-phosphoethanolamine (N-acyl-PE). At this point, the N-acyl-PE molecule may function as a membrane-associated signaling or structural lipid. However, it can also be routed back into central metabolism. Glycerophosphoryl diester phosphodiesterase hydrolyzes the compound to yield 1-acyl-sn-glycerol 3-phosphate, ethanolamine, and a proton. The liberated ethanolamine is further catabolized by ethanolamine ammonia-lyase, which converts it into acetaldehyde and ammonia. Acetaldehyde is then oxidized by acetaldehyde dehydrogenase in the presence of NAD⁺ and Coenzyme A to form acetyl-CoA, a core metabolic intermediate that feeds directly into the TCA cycle or glycolysis via the acetyl-CoA.